EMBL GEMs Shigella flexneri 2a str 301: Lipopolysaccharide Biosynthesis / Recycling
Organism: Shigella flexneri 2a str 301
61 reactions and 51 genes.
The model file names no subsystems; reactions are grouped by the subsystem or pathway that their identifiers have in BiGG, VMH, KEGG or MetaCyc, so a group may be only a fragment of its pathway.

- Undecaprenyl-diphospho N-acetylglucosamine-N-acetylmannosaminuronate-N-acetamido-4,6-dideoxy-D-galactose [cytosol] -> Undecaprenyl-diphospho N-acetylglucosamine-N-acetylmannosaminuronate-N-acetamido-4,6-dideoxy-D-galactose [periplasm]. Enterobacterial common antigen transferase (flippase, cytoplasm to periplasm), encoded by NP_709596.1.
- 2 Undecaprenyl-diphospho N-acetylglucosamine-N-acetylmannosaminuronate-N-acetamido-4,6-dideoxy-D-galactose -> (enterobacterial common antigen)x2 undecaprenyl-diphosphate + H+ + Undecaprenyl diphosphate in the periplasm. Enterobacterial common antigen polymerase (periplasm), encoded by NP_709589.2 and NP_709598.1.
- (enterobacterial common antigen)x2 undecaprenyl-diphosphate + Undecaprenyl-diphospho N-acetylglucosamine-N-acetylmannosaminuronate-N-acetamido-4,6-dideoxy-D-galactose -> (enterobacterial common antigen)x3 undecaprenyl-diphosphate + H+ + Undecaprenyl diphosphate in the periplasm. Enterobacterial common antigen polymerase (periplasm), encoded by NP_709589.2 and NP_709598.1.
- (enterobacterial common antigen)x3 undecaprenyl-diphosphate + Undecaprenyl-diphospho N-acetylglucosamine-N-acetylmannosaminuronate-N-acetamido-4,6-dideoxy-D-galactose -> (enterobacterial common antigen)x4 undecaprenyl-diphosphate + H+ + Undecaprenyl diphosphate in the periplasm. Enterobacterial common antigen polymerase (periplasm), encoded by NP_709589.2 and NP_709598.1.
- Core oligosaccharide lipid A + (enterobacterial common antigen)x4 undecaprenyl-diphosphate -> (enterobacterial common antigen)x4 core oligosaccharide lipid A + H+ + Undecaprenyl diphosphate in the periplasm. Enterobacterial common antigen (x4) O-antigen ligase (periplasm), no gene assigned.
- ATP [cytosol] + H2O [cytosol] + (enterobacterial common antigen)x4 core oligosaccharide lipid A [periplasm] -> ADP [cytosol] + H+ [cytosol] + Phosphate [cytosol] + (enterobacterial common antigen)x4 core oligosaccharide lipid A [extracellular space]. Enterobacterial common antigen (x4) core oligosaccharide lipid A transport via ABC system (periplasm to extracellular), encoded by NP_708998.1 and NP_708999.2 and NP_709000.1 and NP_709939.2 and NP_709940.2.
- Core oligosaccharide lipid A + Undecaprenyl diphosphate -> Core oligosaccharide lipid A diphosphate + Undecaprenyl phosphate in the periplasm. Lipid A core kinase (periplasm), encoded by NP_708073.2.
- ATP [cytosol] + H2O [cytosol] + Core oligosaccharide lipid A diphosphate [periplasm] -> ADP [cytosol] + H+ [cytosol] + Phosphate [cytosol] + Core oligosaccharide lipid A diphosphate [extracellular space]. Core oligosaccharide lipid A diphosphate transport via ABC system (periplasm to extracellular), encoded by NP_708998.1 and NP_708999.2 and NP_709000.1 and NP_709939.2 and NP_709940.2.
- Undecaprenyl phosphate [periplasm] -> Undecaprenyl phosphate [cytosol]. Undecaprenyl phosphate transport (cytoplasm to periplasm), no gene assigned.
- Undecaprenyl phosphate + Uridine 5''-diphospho-{beta}-4-deoxy-4-formamido-L-arabinose -> Undecaprenyl phosphate-4-amino-4-formyl-L-arabinose + UDP in the cytosol. Undecaprenyl phosphate-L-Ara4FN transferase, encoded by NP_706258.1 or NP_708140.1.
- H2O + Undecaprenyl phosphate-4-amino-4-formyl-L-arabinose -> Formate + Undecaprenyl phosphate-4-amino-4-deoxy-L-arabinose in the cytosol. Undecaprenyl phosphate-L-Ara4FN formylase, encoded by NP_708142.1.
- Undecaprenyl phosphate-4-amino-4-deoxy-L-arabinose [cytosol] -> Undecaprenyl phosphate-4-amino-4-deoxy-L-arabinose [periplasm]. Transport (cytoplasm to periplasm), no gene assigned.
- Core oligosaccharide lipid A + Undecaprenyl phosphate-4-amino-4-deoxy-L-arabinose -> 4-Amino-4-deoxy-L-arabinose modified core oligosaccharide lipid A + Undecaprenyl phosphate in the periplasm. 4-amino-4-deoxy-L-arabinotransferase (LPS lipid A modification, periplasmic face of membrane)), encoded by NP_708143.2.
- ATP [cytosol] + H2O [cytosol] + 4-Amino-4-deoxy-L-arabinose modified core oligosaccharide lipid A [periplasm] -> ADP [cytosol] + H+ [cytosol] + Phosphate [cytosol] + 4-Amino-4-deoxy-L-arabinose modified core oligosaccharide lipid A [extracellular space]. Arabinose modified core oligosaccharide lipid A transport via ABC system (periplasm to extracellular), encoded by NP_708998.1 and NP_708999.2 and NP_709000.1 and NP_709939.2 and NP_709940.2.
- ATP [cytosol] + H2O [cytosol] + KDO(2)-lipid IV(A) [periplasm] -> ADP [cytosol] + H+ [cytosol] + Phosphate [cytosol] + KDO(2)-lipid IV(A) [extracellular space]. KDO(2)-lipid IV A transport via ABC system (periplasm to extracellular), encoded by NP_708998.1 and NP_708999.2 and NP_709000.1 and NP_709939.2 and NP_709940.2.
- D-Arabinose 5-phosphate + H2O + Phosphoenolpyruvate -> 3-Deoxy-D-manno-octulosonate 8-phosphate + Phosphate in the cytosol. 3-deoxy -D-manno-octulosonic -acid 8-phosphate synthase (EC 2.5.1.55), encoded by NP_707124.1.
- H2O + 3-Deoxy-D-manno-octulosonate 8-phosphate -> 3-Deoxy-D-manno-2-octulosonate + Phosphate in the cytosol. 3-deoxy-manno-octulosonate-8-phosphatase (EC 3.1.3.45), encoded by NP_708997.1.
- CTP + 3-Deoxy-D-manno-2-octulosonate -> CMP-3-deoxy-D-manno-octulosonate + Diphosphate in the cytosol. 3-deoxy-manno-octulosonate cytidylyltransferase (EC 2.7.7.38), encoded by NP_706836.1.
- CMP-3-deoxy-D-manno-octulosonate + 2,3,2'3'-Tetrakis(beta-hydroxymyristoyl)-D-glucosaminyl-1,6-beta-D-glucosamine 1,4'-bisphosphate -> CMP + H+ + KDO-lipid IV(A) in the cytosol. 3-deoxy-D-manno-octulosonic acid transferase (EC 2.4.99.12), encoded by NP_709412.1.
- CMP-3-deoxy-D-manno-octulosonate + KDO-lipid IV(A) -> CMP + H+ + KDO(2)-lipid IV(A) in the cytosol. 3-deoxy-D-manno-octulosonic acid transferase (EC 2.4.99.13), encoded by NP_709412.1.
- Dodecanoyl-ACP (n-C12:0ACP) + KDO(2)-lipid IV(A) -> Acyl carrier protein + KDO(2)-lipid IV(A) with laurate in the cytosol. Endotoxin Synthesis (lauroyl transferase) (EC 2.3.1.241), encoded by NP_706976.2.
- (R)-3-Hydroxytetradecanoyl-[acyl-carrier protein] + UDP-N-acetyl-D-glucosamine <-> Acyl carrier protein + UDP-3-O-(3-hydroxytetradecanoyl)-N-acetylglucosamine in the cytosol. UDP-N-acetylglucosamine acyltransferase (EC 2.3.1.129), encoded by NP_706126.1 or (NP_706126.1 and NP_707010.1).
- H2O + UDP-3-O-(3-hydroxytetradecanoyl)-N-acetylglucosamine -> Acetate + UDP-3-O-(3-hydroxytetradecanoyl)-D-glucosamine in the cytosol. UDP-3-O-acetylglucosamine deacetylase (EC 3.5.1.108), encoded by NP_706051.1.
- (R)-3-Hydroxytetradecanoyl-[acyl-carrier protein] + UDP-3-O-(3-hydroxytetradecanoyl)-D-glucosamine -> Acyl carrier protein + H+ + UDP-2,3-bis(3-hydroxytetradecanoyl)glucosamine in the cytosol. UDP-3-O-(3-hydroxymyristoyl)glucosamine acyltransferase (EC 2.3.1.191), encoded by NP_706124.1.
- 2,3-Bis(3-hydroxytetradecanoyl)-beta-D-glucosaminyl 1-phosphate + UDP-2,3-bis(3-hydroxytetradecanoyl)glucosamine -> H+ + Lipid A Disaccharide + UDP in the cytosol. Lipid A disaccaride synthase (EC 2.4.1.182), encoded by NP_706127.2.
- ATP + Lipid A Disaccharide -> ADP + H+ + 2,3,2'3'-Tetrakis(beta-hydroxymyristoyl)-D-glucosaminyl-1,6-beta-D-glucosamine 1,4'-bisphosphate in the cytosol. Tetraacyldisaccharide 4'kinase (EC 2.7.1.130), encoded by NP_706833.1.
- H2O + UDP-2,3-bis(3-hydroxytetradecanoyl)glucosamine -> 2 H+ + 2,3-Bis(3-hydroxytetradecanoyl)-beta-D-glucosaminyl 1-phosphate + UMP in the cytosol. UDP-sugar hydrolase (EC 3.6.1.54), encoded by NP_706373.1 or NP_706402.1.
- KDO(2)-lipid IV(A) with laurate + Myristoyl-ACP (n-C14:0ACP) -> Acyl carrier protein + KDO(2)-lipid (A) in the cytosol. Endotoxin Synthesis (myristoyl transferase) (EC 2.3.1.243), encoded by NP_707715.1 or NP_858371.1.
- ADP-L-glycero-D-manno-heptose + KDO(2)-lipid (A) -> ADP + H+ + Heptosyl-kdo2-lipidA in the cytosol. Heptosyltransferase I (LPS core synthesis) (EC 2.4), encoded by NP_709401.2.
- ADP-L-glycero-D-manno-heptose + Heptosyl-kdo2-lipidA -> ADP + H+ + Heptosyl-heptosyl-kdo2-lipidA in the cytosol. Heptosyltransferase II (LPS core synthesis) (EC 2), encoded by NP_709400.1.
- ATP + Heptosyl-heptosyl-kdo2-lipidA -> ADP + H+ + Phospho-heptosyl-heptosyl-kdo2-lipidA in the cytosol. LPS heptose kinase I (LPS core synthesis), encoded by NP_708127.1 or NP_709407.1.
- ADP-L-glycero-D-manno-heptose + Phospho-heptosyl-heptosyl-kdo2-lipidA -> ADP + H+ + Heptosyl-phospho-heptosyl-heptosyl-kdo2-lipidA in the cytosol. Heptosyltransferase III (LPS core synthesis), encoded by NP_709409.1.
- ATP + Heptosyl-phospho-heptosyl-heptosyl-kdo2-lipidA -> ADP + H+ + Phospho-heptosyl-phospho-heptosyl-heptosyl-kdo2-lipidA in the cytosol. LPS heptose kinase II (LPS core synthesis), encoded by NP_709405.1.
- CMP-3-deoxy-D-manno-octulosonate + Phospho-heptosyl-phospho-heptosyl-heptosyl-kdo2-lipidA -> CMP + H+ + Kdo-phospho-heptosyl-phospho-heptosyl-heptosyl-kdo2-lipidA in the cytosol. 3-deoxy-D-manno-octulosonic acid transferase III (LPS core biosynthesis), no gene assigned.
- DTDP-L-rhamnose + Kdo-phospho-heptosyl-phospho-heptosyl-heptosyl-kdo2-lipidA -> DTDP + H+ + Inner core oligosaccharide lipid A (E coli) in the cytosol. Rhamnosyltransferase I (LPS core biosynthesis), no gene assigned.
- Inner core oligosaccharide lipid A (E coli) + UDPglucose -> Glucosyl-inner core oligosaccharide lipid A + H+ + UDP in the cytosol. Glucosyltransferase I (LPS core synthesis), encoded by NP_709408.1.
- Glucosyl-inner core oligosaccharide lipid A + UDPglucose -> Galactosyl-glucosyl-inner core oligosaccharide lipid A + H+ + UDP in the cytosol. Galactosyltransferase I (LPS core synthesis), no gene assigned.
- Galactosyl-glucosyl-inner core oligosaccharide lipid A + UDPglucose -> Glucosyl-galactosyl-glucosyl-inner core oligosaccharide lipid A + H+ + UDP in the cytosol. Glucosyltransferase II (LPS core synthesis), encoded by NP_709406.1.
- Glucosyl-galactosyl-glucosyl-inner core oligosaccharide lipid A + UDPglucose -> Glucosyl-glucosyl-galactosyl-glucosyl-inner core oligosaccharide lipid A + H+ + UDP in the cytosol. Glucosyltransferase III (LPS core synthesis), encoded by NP_708384.1 or NP_709404.1.
- ADP-L-glycero-D-manno-heptose + Glucosyl-glucosyl-galactosyl-glucosyl-inner core oligosaccharide lipid A -> ADP + Core oligosaccharide lipid A + H+ in the cytosol. Heptosyltransferase IV (LPS core synthesis) (EC 2.4.1.56), no gene assigned.
- ATP [cytosol] + Core oligosaccharide lipid A [cytosol] + H2O [cytosol] -> ADP [cytosol] + H+ [cytosol] + Phosphate [cytosol] + Core oligosaccharide lipid A [periplasm]. Core oligosaccharide lipid A transport via ABC system (periplasm), encoded by NP_706342.1 or NP_706832.1.
- ATP [cytosol] + H2O [cytosol] + Core oligosaccharide lipid A [periplasm] -> ADP [cytosol] + H+ [cytosol] + Phosphate [cytosol] + Core oligosaccharide lipid A [extracellular space]. Core oligosaccharide lipid A transport via ABC system (periplasm to extracellular), encoded by NP_708998.1 and NP_708999.2 and NP_709000.1 and NP_709939.2 and NP_709940.2.
- Core oligosaccharide lipid A + H+ + Hexadecanoate (n-C16:0) -> H2O + Hepta-acylated core oligosaccharide lipid A (E. coli) in the extracellular space. Core oligosaccharide lipid A:hexadecanoate transferase (n-C16:0) (extracellular membrane), encoded by NP_706587.1.
- ATP [cytosol] + H2O [cytosol] + KDO(2)-lipid (A) [cytosol] -> ADP [cytosol] + H+ [cytosol] + Phosphate [cytosol] + KDO(2)-lipid (A) [periplasm]. Lipid A transport via ABC system (periplasm), encoded by NP_706342.1 or NP_706832.1.
- ATP [cytosol] + H2O [cytosol] + KDO(2)-lipid (A) [periplasm] -> ADP [cytosol] + H+ [cytosol] + Phosphate [cytosol] + KDO(2)-lipid (A) [extracellular space]. Lipid A transport via ABC system (periplasm to extracellular), encoded by NP_708998.1 and NP_708999.2 and NP_709000.1 and NP_709939.2 and NP_709940.2.
- H+ + Hexadecanoate (n-C16:0) + KDO(2)-lipid (A) -> H2O + Hepta-acylated KDO(2)-lipid (A) in the extracellular space. Lipid A:hexadecanoate transferase (n-C16:0) (extracellular membrane), encoded by NP_706587.1.
- KDO(2)-lipid (A) + Phosphatidylethanolamine (dihexadec-9enoyl, n-C16:1) -> 1,2-Diacyl-sn-glycerol (dihexadec-9-enoyl, n-C16:1) + Phosphoethanolamine KDO(2)-lipid (A) in the periplasm. Phosphoethanolamine transferase (c-C16:1), encoded by NP_709324.3 or NP_709827.2.
- ATP [cytosol] + H2O [cytosol] + Phosphoethanolamine KDO(2)-lipid (A) [periplasm] -> ADP [cytosol] + H+ [cytosol] + Phosphate [cytosol] + Phosphoethanolamine KDO(2)-lipid (A) [extracellular space]. Phosphoethanolamine lipid A transport via ABC system (periplasm to extracellular), encoded by NP_708998.1 and NP_708999.2 and NP_709000.1 and NP_709939.2 and NP_709940.2.
- KDO(2)-lipid (A) + Phosphatidylethanolamine (dioctadec-11-enoyl, n-C18:1) -> 1,2-Diacyl-sn-glycerol (dioctadec-11-enoyl, n-C18:1) + Phosphoethanolamine KDO(2)-lipid (A) in the periplasm. Phosphoethanolamine transferase (c-C16:1), encoded by NP_709324.3 or NP_709827.2.
- Cis-hexadec-9-enoyl-[acyl-carrier protein] (n-C16:1) + KDO(2)-lipid IV(A) -> Acyl carrier protein + KDO(2)-lipid IV(A) with palmitoleoyl in the cytosol. Endotoxin Synthesis (palmitoleoyl ACP), encoded by NP_708248.3.
- KDO(2)-lipid IV(A) with palmitoleoyl + Myristoyl-ACP (n-C14:0ACP) -> Acyl carrier protein + Cold adapted KDO(2)-lipid (A) in the cytosol. Endotoxin Synthesis (myristoyl transferase), encoded by NP_707715.1 or NP_858371.1.
- ATP [cytosol] + H2O [cytosol] + Cold adapted KDO(2)-lipid (A) [cytosol] -> ADP [cytosol] + H+ [cytosol] + Phosphate [cytosol] + Cold adapted KDO(2)-lipid (A) [periplasm]. Lipid (cold) A transport via ABC system (periplasm), encoded by NP_706832.1.
- ATP [cytosol] + H2O [cytosol] + Cold adapted KDO(2)-lipid (A) [periplasm] -> ADP [cytosol] + H+ [cytosol] + Phosphate [cytosol] + Cold adapted KDO(2)-lipid (A) [extracellular space]. Cold lipid A transport via ABC system (periplasm to extracellular), encoded by NP_708998.1 and NP_708999.2 and NP_709000.1 and NP_709939.2 and NP_709940.2.
- Sedoheptulose 7-phosphate -> D-Glycero-D-manno-heptose 7-phosphate in the cytosol. Sedoheptulose 7-phosphate isomerase (EC 5.3.1.28), encoded by NP_706225.2 or NP_708398.3 or NP_708950.1.
- ATP + D-Glycero-D-manno-heptose 7-phosphate -> ADP + D-Glycero-D-manno-heptose 1,7-bisphosphate + H+ in the cytosol. D-glycero-D-manno-heptose 7-phosphate kinase, encoded by NP_708862.1.
- D-Glycero-D-manno-heptose 1,7-bisphosphate + H2O -> D-Glycero-D-manno-heptose 1-phosphate + Phosphate in the cytosol. D-glycero-D-manno-heptose 1,7-bisphosphate phosphatase, encoded by NP_706146.1.
- ATP + D-Glycero-D-manno-heptose 1-phosphate + H+ -> ADP-D-glycero-D-manno-heptose + Diphosphate in the cytosol. D-glycero-D-manno-hepose 1-phosphate adenyltransferase (EC 2.7.7.70), encoded by NP_708862.1.
- ADP-D-glycero-D-manno-heptose -> ADP-L-glycero-D-manno-heptose in the cytosol. ADP-D-glycero-D-manno-heptose epimerase (EC 5.1.3.20), encoded by NP_709399.1.
- NAD+ + UDP-D-glucuronate -> CO2 + NADH + UDP-4-keto-pyranose in the cytosol. UDP-glucuronate C-4'' decarboxylase (EC 1.1.1.305), no gene assigned.
- L-Glutamate + UDP-4-keto-pyranose <-> 2-Oxoglutarate + Uridine 5''-diphospho-{beta}-4-deoxy-4-amino-L-arabinose in the cytosol. UDP-4''-ketopentose:UDP-4-amino-4-deoxy-L-arabinose aminotransferase (EC 2.6.1.87), encoded by NP_708139.4.
- 10-Formyltetrahydrofolate + Uridine 5''-diphospho-{beta}-4-deoxy-4-amino-L-arabinose -> H+ + 5,6,7,8-Tetrahydrofolate + Uridine 5''-diphospho-{beta}-4-deoxy-4-formamido-L-arabinose in the cytosol. UDP-L-Ara4N formyltransferase (EC 2.1.2.13), no gene assigned.